Pyrimidine synthesis in Collinsella stercoris DSM 13279
Subsystem of AGORA 1.03 Collinsella stercoris DSM 13279, a genome-scale metabolic model of Collinsella stercoris DSM 13279. It holds 11 reactions and 14 genes.

1. Carbamoyl-Phosphate Synthase (Glutamine-Hydrolysing), EC 6.3.5.5
   2 ATP + L-glutamine + H2O + Bicarbonate => 2 ADP + Carbamoyl phosphate + L-glutamate(1-) + 2 H+ + phosphate  (cytosol)
   Genes: 445975.6.peg.1549 and 445975.6.peg.1550

2. aspartate carbamoyltransferase, EC 2.1.3.2
   L-aspartate(1-) + Carbamoyl phosphate => N-Carbamoyl-L-aspartate + H+ + phosphate  (cytosol)
   Genes: 445975.6.peg.1273

3. Dihydroorotase, EC 3.5.2.3
   (S)-dihydroorotate + H2O <=> N-Carbamoyl-L-aspartate + H+  (cytosol)
   Genes: 445975.6.peg.1272

4. CTP Synthase (Glutamine), EC 6.3.4.2
   ATP + L-glutamine + H2O + UTP => ADP + CTP + L-glutamate(1-) + 2 H+ + phosphate  (cytosol)
   Genes: 445975.6.peg.1398

5. dihydoorotic acid dehydrogenase (quinone8)
   (S)-dihydroorotate + Ubiquinone-8 => Orotate + Ubiquinol-8  (cytosol)
   Genes: 445975.6.peg.1270 and 445975.6.peg.1271

6. Orotidine-5-phosphate pyrophosphate phosphoribosyltransferase
   Orotate + 5-Phospho-alpha-D-ribose 1-diphosphate => Orotidine 5-phosphate + Diphosphate  (cytosol)
   Genes: 445975.6.peg.680

7. Orotidine-5-Phosphate Decarboxylase, EC 4.1.1.23
   H+ + Orotidine 5-phosphate => CO2 + UMP  (cytosol)
   Genes: 445975.6.peg.1268 and 445975.6.peg.1269

8. dihydroorotic acid (menaquinone-8)
   (S)-dihydroorotate + Menaquinone 8 => Menaquinol 8 + Orotate  (cytosol)
   Genes: 445975.6.peg.1270 and 445975.6.peg.1271

9. Fumarate dependent DHORD, EC 1.3.98.1
   (S)-dihydroorotate + Fumarate => Orotate + Succinate  (cytosol)

10. (S)-Dihydroorotateoxygen oxidoreductase, EC 1.3.99.11
   (S)-dihydroorotate + O2 => Hydrogen peroxide + Orotate  (cytosol)
   Genes: 445975.6.peg.1270 and 445975.6.peg.1271

11. yUMP synthetase
   alpha-D-Ribose 5-phosphate + uracil <=> H2O + Pseudouridine 5-phosphate  (cytosol)
   Genes: (445975.6.peg.1051 and 445975.6.peg.1253) or (445975.6.peg.1282 and 445975.6.peg.427)

Genes: 445975.6.peg.1273, 445975.6.peg.1549, 445975.6.peg.1550, 445975.6.peg.1398, 445975.6.peg.1270, 445975.6.peg.1271, 445975.6.peg.1272, 445975.6.peg.1268, 445975.6.peg.1269, 445975.6.peg.680, 445975.6.peg.1051, 445975.6.peg.1253, 445975.6.peg.1282, 445975.6.peg.427